One subsystem of Model Exported from COBRA Toolbox (emilpaulitz/PCM), a genome-scale metabolic model of an organism or community that the file does not name: 1530 reactions and 107 genes (part 21 of 60).

627. photosystem II, EC 1.10.3.9
   2 H2O, water [chloroplast] + 4 H+, proton [chloroplast] + 4 Photon [chloroplast] + 2 Plastoquinone-9 [chloroplast] + 0.00847227 prot_G00279 [chloroplast] + 0.0043989 prot_G00287 [chloroplast] + 0.00585607 prot_G00307 [chloroplast] + 0.00411388 prot_G00566 [chloroplast] + 0.00354605 prot_G00567 [chloroplast] + 0.00863284 prot_G00585 [chloroplast] + 0.00334461 prot_G00915 [chloroplast] + 0.00747528 prot_G01159 [chloroplast] + 0.0106272 prot_G01304 [chloroplast] + 0.0170967 prot_G01589 [chloroplast] + 0.0118793 prot_G01643 [chloroplast] + 0.00340117 prot_G01676 [chloroplast] + 0.00884852 prot_G01678 [chloroplast] + 0.0266649 prot_G01705 [chloroplast] + 0.00342562 prot_P56779 [chloroplast] + 0.00150243 prot_P56781 [chloroplast] + 0.0025454 prot_P56782 [chloroplast] + 0.00239724 prot_P56790 [chloroplast] + 0.00163125 prot_P60129 [chloroplast] + 0.00139477 prot_P61839 [chloroplast] + 0.00161446 prot_P62095 [chloroplast] + 0.00152104 prot_P62100 [chloroplast] + 0.00138054 prot_P62109 [chloroplast] + 0.00172321 prot_P62113 [chloroplast] -> O2, oxygen [chloroplast] + 4 H+, proton [thylakoidLumen] + 2 Plastoquinol-9 [chloroplast]
   Genes: ATTaz_0_CG10250 and ATTaz_0_CG10360 and ATTaz_0_CG10700 and ATTaz_0_CG10860 and ATTaz_0_CG11200 and ATTaz_0_1G42060 and ATTaz_0_1G59500 and ATTaz_0_1G70150 and ATTaz_0_2G13910 and ATTaz_0_2G29660 and ATTaz_0_2G29860 and ATTaz_0_3G30370 and ATTaz_0_4G14310 and ATTaz_0_5G64940 and AtCg00070 and AtCg00080 and AtCg00220 and AtCg00300 and AtCg00550 and AtCg00560 and AtCg00570 and AtCg00580 and AtCg00690 and AtCg00700

628. photosystem II, EC 1.10.3.9
   2 H2O, water [chloroplast] + 4 H+, proton [chloroplast] + 4 Photon [chloroplast] + 2 Plastoquinone-9 [chloroplast] + 0.00847227 prot_G00279 [chloroplast] + 0.0043989 prot_G00287 [chloroplast] + 0.00585607 prot_G00307 [chloroplast] + 0.00411388 prot_G00566 [chloroplast] + 0.00354605 prot_G00567 [chloroplast] + 0.00863284 prot_G00585 [chloroplast] + 0.00334461 prot_G00915 [chloroplast] + 0.00747528 prot_G01159 [chloroplast] + 0.0106272 prot_G01304 [chloroplast] + 0.00340117 prot_G01624 [chloroplast] + 0.0118793 prot_G01643 [chloroplast] + 0.00884852 prot_G01678 [chloroplast] + 0.0266649 prot_G01705 [chloroplast] + 0.0170967 prot_G01706 [chloroplast] + 0.00342562 prot_P56779 [chloroplast] + 0.00150243 prot_P56781 [chloroplast] + 0.0025454 prot_P56782 [chloroplast] + 0.00239724 prot_P56790 [chloroplast] + 0.00163125 prot_P60129 [chloroplast] + 0.00139477 prot_P61839 [chloroplast] + 0.00161446 prot_P62095 [chloroplast] + 0.00152104 prot_P62100 [chloroplast] + 0.00138054 prot_P62109 [chloroplast] + 0.00172321 prot_P62113 [chloroplast] -> O2, oxygen [chloroplast] + 4 H+, proton [thylakoidLumen] + 2 Plastoquinol-9 [chloroplast]
   Genes: ATTaz_0_CG10250 and ATTaz_0_CG10360 and ATTaz_0_CG10570 and ATTaz_0_CG10990 and ATTaz_0_CG11200 and ATTaz_0_1G42060 and ATTaz_0_1G59500 and ATTaz_0_1G70150 and ATTaz_0_2G13910 and ATTaz_0_2G29660 and ATTaz_0_2G29860 and ATTaz_0_3G30370 and ATTaz_0_4G14310 and ATTaz_0_5G64940 and AtCg00070 and AtCg00080 and AtCg00220 and AtCg00300 and AtCg00550 and AtCg00560 and AtCg00570 and AtCg00580 and AtCg00690 and AtCg00700

629. photosystem II, EC 1.10.3.9
   2 H2O, water [chloroplast] + 4 H+, proton [chloroplast] + 4 Photon [chloroplast] + 2 Plastoquinone-9 [chloroplast] + 0.00847227 prot_G00279 [chloroplast] + 0.0043989 prot_G00287 [chloroplast] + 0.00585607 prot_G00307 [chloroplast] + 0.00411388 prot_G00566 [chloroplast] + 0.00354605 prot_G00567 [chloroplast] + 0.00863284 prot_G00585 [chloroplast] + 0.00334461 prot_G00915 [chloroplast] + 0.00747528 prot_G01159 [chloroplast] + 0.0106272 prot_G01304 [chloroplast] + 0.0170967 prot_G01597 [chloroplast] + 0.0118793 prot_G01643 [chloroplast] + 0.00884852 prot_G01678 [chloroplast] + 0.00340117 prot_G01683 [chloroplast] + 0.0266649 prot_G01705 [chloroplast] + 0.00342562 prot_P56779 [chloroplast] + 0.00150243 prot_P56781 [chloroplast] + 0.0025454 prot_P56782 [chloroplast] + 0.00239724 prot_P56790 [chloroplast] + 0.00163125 prot_P60129 [chloroplast] + 0.00139477 prot_P61839 [chloroplast] + 0.00161446 prot_P62095 [chloroplast] + 0.00152104 prot_P62100 [chloroplast] + 0.00138054 prot_P62109 [chloroplast] + 0.00172321 prot_P62113 [chloroplast] -> O2, oxygen [chloroplast] + 4 H+, proton [thylakoidLumen] + 2 Plastoquinol-9 [chloroplast]
   Genes: ATTaz_0_CG10250 and ATTaz_0_CG10360 and ATTaz_0_CG10560 and ATTaz_0_CG11000 and ATTaz_0_CG11200 and ATTaz_0_1G42060 and ATTaz_0_1G59500 and ATTaz_0_1G70150 and ATTaz_0_2G13910 and ATTaz_0_2G29660 and ATTaz_0_2G29860 and ATTaz_0_3G30370 and ATTaz_0_4G14310 and ATTaz_0_5G64940 and AtCg00070 and AtCg00080 and AtCg00220 and AtCg00300 and AtCg00550 and AtCg00560 and AtCg00570 and AtCg00580 and AtCg00690 and AtCg00700

630. photosystem II, EC 1.10.3.9
   2 H2O, water [chloroplast] + 4 H+, proton [chloroplast] + 4 Photon [chloroplast] + 2 Plastoquinone-9 [chloroplast] + 0.00847227 prot_G00279 [chloroplast] + 0.0043989 prot_G00287 [chloroplast] + 0.00585607 prot_G00307 [chloroplast] + 0.00411388 prot_G00566 [chloroplast] + 0.00354605 prot_G00567 [chloroplast] + 0.00863284 prot_G00585 [chloroplast] + 0.00334461 prot_G00915 [chloroplast] + 0.00747528 prot_G01159 [chloroplast] + 0.0106272 prot_G01304 [chloroplast] + 0.0170967 prot_G01604 [chloroplast] + 0.00340117 prot_G01624 [chloroplast] + 0.0118793 prot_G01643 [chloroplast] + 0.0266649 prot_G01705 [chloroplast] + 0.0114665 prot_G01724 [chloroplast] + 0.00342562 prot_P56779 [chloroplast] + 0.00150243 prot_P56781 [chloroplast] + 0.0025454 prot_P56782 [chloroplast] + 0.00239724 prot_P56790 [chloroplast] + 0.00163125 prot_P60129 [chloroplast] + 0.00139477 prot_P61839 [chloroplast] + 0.00161446 prot_P62095 [chloroplast] + 0.00152104 prot_P62100 [chloroplast] + 0.00138054 prot_P62109 [chloroplast] + 0.00172321 prot_P62113 [chloroplast] -> O2, oxygen [chloroplast] + 4 H+, proton [thylakoidLumen] + 2 Plastoquinol-9 [chloroplast]
   Genes: ATTaz_0_CG10310 and ATTaz_0_CG10360 and ATTaz_0_CG10570 and ATTaz_0_CG10850 and ATTaz_0_CG11200 and ATTaz_0_1G42060 and ATTaz_0_1G59500 and ATTaz_0_1G70150 and ATTaz_0_2G13910 and ATTaz_0_2G29660 and ATTaz_0_2G29860 and ATTaz_0_3G30370 and ATTaz_0_4G14310 and ATTaz_0_5G64940 and AtCg00070 and AtCg00080 and AtCg00220 and AtCg00300 and AtCg00550 and AtCg00560 and AtCg00570 and AtCg00580 and AtCg00690 and AtCg00700

631. photosystem II, EC 1.10.3.9
   2 H2O, water [chloroplast] + 4 H+, proton [chloroplast] + 4 Photon [chloroplast] + 2 Plastoquinone-9 [chloroplast] + 0.00847227 prot_G00279 [chloroplast] + 0.0043989 prot_G00287 [chloroplast] + 0.00585607 prot_G00307 [chloroplast] + 0.00411388 prot_G00566 [chloroplast] + 0.00354605 prot_G00567 [chloroplast] + 0.00863284 prot_G00585 [chloroplast] + 0.00334461 prot_G00915 [chloroplast] + 0.00747528 prot_G01159 [chloroplast] + 0.0106272 prot_G01304 [chloroplast] + 0.0170967 prot_G01597 [chloroplast] + 0.0118793 prot_G01643 [chloroplast] + 0.00340117 prot_G01676 [chloroplast] + 0.0266649 prot_G01705 [chloroplast] + 0.0114665 prot_G01724 [chloroplast] + 0.00342562 prot_P56779 [chloroplast] + 0.00150243 prot_P56781 [chloroplast] + 0.0025454 prot_P56782 [chloroplast] + 0.00239724 prot_P56790 [chloroplast] + 0.00163125 prot_P60129 [chloroplast] + 0.00139477 prot_P61839 [chloroplast] + 0.00161446 prot_P62095 [chloroplast] + 0.00152104 prot_P62100 [chloroplast] + 0.00138054 prot_P62109 [chloroplast] + 0.00172321 prot_P62113 [chloroplast] -> O2, oxygen [chloroplast] + 4 H+, proton [thylakoidLumen] + 2 Plastoquinol-9 [chloroplast]
   Genes: ATTaz_0_CG10310 and ATTaz_0_CG10360 and ATTaz_0_CG10560 and ATTaz_0_CG10860 and ATTaz_0_CG11200 and ATTaz_0_1G42060 and ATTaz_0_1G59500 and ATTaz_0_1G70150 and ATTaz_0_2G13910 and ATTaz_0_2G29660 and ATTaz_0_2G29860 and ATTaz_0_3G30370 and ATTaz_0_4G14310 and ATTaz_0_5G64940 and AtCg00070 and AtCg00080 and AtCg00220 and AtCg00300 and AtCg00550 and AtCg00560 and AtCg00570 and AtCg00580 and AtCg00690 and AtCg00700

632. photosystem II, EC 1.10.3.9
   2 H2O, water [chloroplast] + 4 H+, proton [chloroplast] + 4 Photon [chloroplast] + 2 Plastoquinone-9 [chloroplast] + 0.00847227 prot_G00279 [chloroplast] + 0.0043989 prot_G00287 [chloroplast] + 0.00585607 prot_G00307 [chloroplast] + 0.00411388 prot_G00566 [chloroplast] + 0.00354605 prot_G00567 [chloroplast] + 0.00863284 prot_G00585 [chloroplast] + 0.00334461 prot_G00915 [chloroplast] + 0.00721216 prot_G01119 [chloroplast] + 0.0106272 prot_G01304 [chloroplast] + 0.00340117 prot_G01583 [chloroplast] + 0.0170967 prot_G01597 [chloroplast] + 0.0118793 prot_G01643 [chloroplast] + 0.00884852 prot_G01678 [chloroplast] + 0.0266649 prot_G01705 [chloroplast] + 0.00342562 prot_P56779 [chloroplast] + 0.00150243 prot_P56781 [chloroplast] + 0.0025454 prot_P56782 [chloroplast] + 0.00239724 prot_P56790 [chloroplast] + 0.00163125 prot_P60129 [chloroplast] + 0.00139477 prot_P61839 [chloroplast] + 0.00161446 prot_P62095 [chloroplast] + 0.00152104 prot_P62100 [chloroplast] + 0.00138054 prot_P62109 [chloroplast] + 0.00172321 prot_P62113 [chloroplast] -> O2, oxygen [chloroplast] + 4 H+, proton [thylakoidLumen] + 2 Plastoquinol-9 [chloroplast]
   Genes: ATTaz_0_CG10250 and ATTaz_0_CG10360 and ATTaz_0_CG10560 and ATTaz_0_CG11080 and ATTaz_0_CG11200 and ATTaz_0_1G42060 and ATTaz_0_1G59500 and ATTaz_0_1G70150 and ATTaz_0_2G13910 and ATTaz_0_2G29660 and ATTaz_0_2G29860 and ATTaz_0_3G30370 and ATTaz_0_4G28460 and ATTaz_0_5G64940 and AtCg00070 and AtCg00080 and AtCg00220 and AtCg00300 and AtCg00550 and AtCg00560 and AtCg00570 and AtCg00580 and AtCg00690 and AtCg00700

633. photosystem II, EC 1.10.3.9
   2 H2O, water [chloroplast] + 4 H+, proton [chloroplast] + 4 Photon [chloroplast] + 2 Plastoquinone-9 [chloroplast] + 0.00847227 prot_G00279 [chloroplast] + 0.0043989 prot_G00287 [chloroplast] + 0.00585607 prot_G00307 [chloroplast] + 0.00411388 prot_G00566 [chloroplast] + 0.00354605 prot_G00567 [chloroplast] + 0.00863284 prot_G00585 [chloroplast] + 0.00334461 prot_G00915 [chloroplast] + 0.00747528 prot_G01159 [chloroplast] + 0.0106272 prot_G01304 [chloroplast] + 0.0170967 prot_G01589 [chloroplast] + 0.00340117 prot_G01626 [chloroplast] + 0.0118793 prot_G01643 [chloroplast] + 0.0266649 prot_G01705 [chloroplast] + 0.0114665 prot_G01724 [chloroplast] + 0.00342562 prot_P56779 [chloroplast] + 0.00150243 prot_P56781 [chloroplast] + 0.0025454 prot_P56782 [chloroplast] + 0.00239724 prot_P56790 [chloroplast] + 0.00163125 prot_P60129 [chloroplast] + 0.00139477 prot_P61839 [chloroplast] + 0.00161446 prot_P62095 [chloroplast] + 0.00152104 prot_P62100 [chloroplast] + 0.00138054 prot_P62109 [chloroplast] + 0.00172321 prot_P62113 [chloroplast] -> O2, oxygen [chloroplast] + 4 H+, proton [thylakoidLumen] + 2 Plastoquinol-9 [chloroplast]
   Genes: ATTaz_0_CG10310 and ATTaz_0_CG10360 and ATTaz_0_CG10700 and ATTaz_0_CG10710 and ATTaz_0_CG11200 and ATTaz_0_1G42060 and ATTaz_0_1G59500 and ATTaz_0_1G70150 and ATTaz_0_2G13910 and ATTaz_0_2G29660 and ATTaz_0_2G29860 and ATTaz_0_3G30370 and ATTaz_0_4G14310 and ATTaz_0_5G64940 and AtCg00070 and AtCg00080 and AtCg00220 and AtCg00300 and AtCg00550 and AtCg00560 and AtCg00570 and AtCg00580 and AtCg00690 and AtCg00700

634. photosystem II, EC 1.10.3.9
   2 H2O, water [chloroplast] + 4 H+, proton [chloroplast] + 4 Photon [chloroplast] + 2 Plastoquinone-9 [chloroplast] + 0.00847227 prot_G00279 [chloroplast] + 0.0043989 prot_G00287 [chloroplast] + 0.00585607 prot_G00307 [chloroplast] + 0.00411388 prot_G00566 [chloroplast] + 0.00354605 prot_G00567 [chloroplast] + 0.00863284 prot_G00585 [chloroplast] + 0.00334461 prot_G00915 [chloroplast] + 0.00747528 prot_G01159 [chloroplast] + 0.0106272 prot_G01304 [chloroplast] + 0.0170967 prot_G01604 [chloroplast] + 0.00340117 prot_G01624 [chloroplast] + 0.0118793 prot_G01643 [chloroplast] + 0.00884852 prot_G01678 [chloroplast] + 0.0266649 prot_G01705 [chloroplast] + 0.00342562 prot_P56779 [chloroplast] + 0.00150243 prot_P56781 [chloroplast] + 0.0025454 prot_P56782 [chloroplast] + 0.00239724 prot_P56790 [chloroplast] + 0.00163125 prot_P60129 [chloroplast] + 0.00139477 prot_P61839 [chloroplast] + 0.00161446 prot_P62095 [chloroplast] + 0.00152104 prot_P62100 [chloroplast] + 0.00138054 prot_P62109 [chloroplast] + 0.00172321 prot_P62113 [chloroplast] -> O2, oxygen [chloroplast] + 4 H+, proton [thylakoidLumen] + 2 Plastoquinol-9 [chloroplast]
   Genes: ATTaz_0_CG10250 and ATTaz_0_CG10360 and ATTaz_0_CG10570 and ATTaz_0_CG10850 and ATTaz_0_CG11200 and ATTaz_0_1G42060 and ATTaz_0_1G59500 and ATTaz_0_1G70150 and ATTaz_0_2G13910 and ATTaz_0_2G29660 and ATTaz_0_2G29860 and ATTaz_0_3G30370 and ATTaz_0_4G14310 and ATTaz_0_5G64940 and AtCg00070 and AtCg00080 and AtCg00220 and AtCg00300 and AtCg00550 and AtCg00560 and AtCg00570 and AtCg00580 and AtCg00690 and AtCg00700

635. photosystem II, EC 1.10.3.9
   2 H2O, water [chloroplast] + 4 H+, proton [chloroplast] + 4 Photon [chloroplast] + 2 Plastoquinone-9 [chloroplast] + 0.00847227 prot_G00279 [chloroplast] + 0.0043989 prot_G00287 [chloroplast] + 0.00585607 prot_G00307 [chloroplast] + 0.00411388 prot_G00566 [chloroplast] + 0.00354605 prot_G00567 [chloroplast] + 0.00863284 prot_G00585 [chloroplast] + 0.00334461 prot_G00915 [chloroplast] + 0.00747528 prot_G01159 [chloroplast] + 0.0106272 prot_G01304 [chloroplast] + 0.0170967 prot_G01597 [chloroplast] + 0.0118793 prot_G01643 [chloroplast] + 0.00340117 prot_G01676 [chloroplast] + 0.00884852 prot_G01678 [chloroplast] + 0.0266649 prot_G01705 [chloroplast] + 0.00342562 prot_P56779 [chloroplast] + 0.00150243 prot_P56781 [chloroplast] + 0.0025454 prot_P56782 [chloroplast] + 0.00239724 prot_P56790 [chloroplast] + 0.00163125 prot_P60129 [chloroplast] + 0.00139477 prot_P61839 [chloroplast] + 0.00161446 prot_P62095 [chloroplast] + 0.00152104 prot_P62100 [chloroplast] + 0.00138054 prot_P62109 [chloroplast] + 0.00172321 prot_P62113 [chloroplast] -> O2, oxygen [chloroplast] + 4 H+, proton [thylakoidLumen] + 2 Plastoquinol-9 [chloroplast]
   Genes: ATTaz_0_CG10250 and ATTaz_0_CG10360 and ATTaz_0_CG10560 and ATTaz_0_CG10860 and ATTaz_0_CG11200 and ATTaz_0_1G42060 and ATTaz_0_1G59500 and ATTaz_0_1G70150 and ATTaz_0_2G13910 and ATTaz_0_2G29660 and ATTaz_0_2G29860 and ATTaz_0_3G30370 and ATTaz_0_4G14310 and ATTaz_0_5G64940 and AtCg00070 and AtCg00080 and AtCg00220 and AtCg00300 and AtCg00550 and AtCg00560 and AtCg00570 and AtCg00580 and AtCg00690 and AtCg00700

636. photosystem II, EC 1.10.3.9
   2 H2O, water [chloroplast] + 4 H+, proton [chloroplast] + 4 Photon [chloroplast] + 2 Plastoquinone-9 [chloroplast] + 0.00847227 prot_G00279 [chloroplast] + 0.0043989 prot_G00287 [chloroplast] + 0.00585607 prot_G00307 [chloroplast] + 0.00411388 prot_G00566 [chloroplast] + 0.00354605 prot_G00567 [chloroplast] + 0.00863284 prot_G00585 [chloroplast] + 0.00334461 prot_G00915 [chloroplast] + 0.00747528 prot_G01159 [chloroplast] + 0.0106272 prot_G01304 [chloroplast] + 0.0170967 prot_G01589 [chloroplast] + 0.00340117 prot_G01626 [chloroplast] + 0.0118793 prot_G01643 [chloroplast] + 0.00884852 prot_G01678 [chloroplast] + 0.0266649 prot_G01705 [chloroplast] + 0.00342562 prot_P56779 [chloroplast] + 0.00150243 prot_P56781 [chloroplast] + 0.0025454 prot_P56782 [chloroplast] + 0.00239724 prot_P56790 [chloroplast] + 0.00163125 prot_P60129 [chloroplast] + 0.00139477 prot_P61839 [chloroplast] + 0.00161446 prot_P62095 [chloroplast] + 0.00152104 prot_P62100 [chloroplast] + 0.00138054 prot_P62109 [chloroplast] + 0.00172321 prot_P62113 [chloroplast] -> O2, oxygen [chloroplast] + 4 H+, proton [thylakoidLumen] + 2 Plastoquinol-9 [chloroplast]
   Genes: ATTaz_0_CG10250 and ATTaz_0_CG10360 and ATTaz_0_CG10700 and ATTaz_0_CG10710 and ATTaz_0_CG11200 and ATTaz_0_1G42060 and ATTaz_0_1G59500 and ATTaz_0_1G70150 and ATTaz_0_2G13910 and ATTaz_0_2G29660 and ATTaz_0_2G29860 and ATTaz_0_3G30370 and ATTaz_0_4G14310 and ATTaz_0_5G64940 and AtCg00070 and AtCg00080 and AtCg00220 and AtCg00300 and AtCg00550 and AtCg00560 and AtCg00570 and AtCg00580 and AtCg00690 and AtCg00700

637. photosystem II, EC 1.10.3.9
   2 H2O, water [chloroplast] + 4 H+, proton [chloroplast] + 4 Photon [chloroplast] + 2 Plastoquinone-9 [chloroplast] + 0.00847227 prot_G00279 [chloroplast] + 0.0043989 prot_G00287 [chloroplast] + 0.00585607 prot_G00307 [chloroplast] + 0.00411388 prot_G00566 [chloroplast] + 0.00354605 prot_G00567 [chloroplast] + 0.00863284 prot_G00585 [chloroplast] + 0.00334461 prot_G00915 [chloroplast] + 0.00747528 prot_G01159 [chloroplast] + 0.0106272 prot_G01304 [chloroplast] + 0.0170967 prot_G01589 [chloroplast] + 0.00340117 prot_G01624 [chloroplast] + 0.0118793 prot_G01643 [chloroplast] + 0.0266649 prot_G01705 [chloroplast] + 0.0114665 prot_G01724 [chloroplast] + 0.00342562 prot_P56779 [chloroplast] + 0.00150243 prot_P56781 [chloroplast] + 0.0025454 prot_P56782 [chloroplast] + 0.00239724 prot_P56790 [chloroplast] + 0.00163125 prot_P60129 [chloroplast] + 0.00139477 prot_P61839 [chloroplast] + 0.00161446 prot_P62095 [chloroplast] + 0.00152104 prot_P62100 [chloroplast] + 0.00138054 prot_P62109 [chloroplast] + 0.00172321 prot_P62113 [chloroplast] -> O2, oxygen [chloroplast] + 4 H+, proton [thylakoidLumen] + 2 Plastoquinol-9 [chloroplast]
   Genes: ATTaz_0_CG10310 and ATTaz_0_CG10360 and ATTaz_0_CG10570 and ATTaz_0_CG10700 and ATTaz_0_CG11200 and ATTaz_0_1G42060 and ATTaz_0_1G59500 and ATTaz_0_1G70150 and ATTaz_0_2G13910 and ATTaz_0_2G29660 and ATTaz_0_2G29860 and ATTaz_0_3G30370 and ATTaz_0_4G14310 and ATTaz_0_5G64940 and AtCg00070 and AtCg00080 and AtCg00220 and AtCg00300 and AtCg00550 and AtCg00560 and AtCg00570 and AtCg00580 and AtCg00690 and AtCg00700

638. photosystem II, EC 1.10.3.9
   2 H2O, water [chloroplast] + 4 H+, proton [chloroplast] + 4 Photon [chloroplast] + 2 Plastoquinone-9 [chloroplast] + 0.00847227 prot_G00279 [chloroplast] + 0.0043989 prot_G00287 [chloroplast] + 0.00585607 prot_G00307 [chloroplast] + 0.00411388 prot_G00566 [chloroplast] + 0.00354605 prot_G00567 [chloroplast] + 0.00863284 prot_G00585 [chloroplast] + 0.00334461 prot_G00915 [chloroplast] + 0.00747528 prot_G01159 [chloroplast] + 0.0106272 prot_G01304 [chloroplast] + 0.0170967 prot_G01597 [chloroplast] + 0.00340117 prot_G01626 [chloroplast] + 0.0118793 prot_G01643 [chloroplast] + 0.0266649 prot_G01705 [chloroplast] + 0.0114665 prot_G01724 [chloroplast] + 0.00342562 prot_P56779 [chloroplast] + 0.00150243 prot_P56781 [chloroplast] + 0.0025454 prot_P56782 [chloroplast] + 0.00239724 prot_P56790 [chloroplast] + 0.00163125 prot_P60129 [chloroplast] + 0.00139477 prot_P61839 [chloroplast] + 0.00161446 prot_P62095 [chloroplast] + 0.00152104 prot_P62100 [chloroplast] + 0.00138054 prot_P62109 [chloroplast] + 0.00172321 prot_P62113 [chloroplast] -> O2, oxygen [chloroplast] + 4 H+, proton [thylakoidLumen] + 2 Plastoquinol-9 [chloroplast]
   Genes: ATTaz_0_CG10310 and ATTaz_0_CG10360 and ATTaz_0_CG10560 and ATTaz_0_CG10710 and ATTaz_0_CG11200 and ATTaz_0_1G42060 and ATTaz_0_1G59500 and ATTaz_0_1G70150 and ATTaz_0_2G13910 and ATTaz_0_2G29660 and ATTaz_0_2G29860 and ATTaz_0_3G30370 and ATTaz_0_4G14310 and ATTaz_0_5G64940 and AtCg00070 and AtCg00080 and AtCg00220 and AtCg00300 and AtCg00550 and AtCg00560 and AtCg00570 and AtCg00580 and AtCg00690 and AtCg00700

639. photosystem II, EC 1.10.3.9
   2 H2O, water [chloroplast] + 4 H+, proton [chloroplast] + 4 Photon [chloroplast] + 2 Plastoquinone-9 [chloroplast] + 0.00847227 prot_G00279 [chloroplast] + 0.0043989 prot_G00287 [chloroplast] + 0.00585607 prot_G00307 [chloroplast] + 0.00411388 prot_G00566 [chloroplast] + 0.00354605 prot_G00567 [chloroplast] + 0.00863284 prot_G00585 [chloroplast] + 0.00334461 prot_G00915 [chloroplast] + 0.00747528 prot_G01159 [chloroplast] + 0.0106272 prot_G01304 [chloroplast] + 0.0170967 prot_G01589 [chloroplast] + 0.00340117 prot_G01624 [chloroplast] + 0.0118793 prot_G01643 [chloroplast] + 0.00884852 prot_G01678 [chloroplast] + 0.0266649 prot_G01705 [chloroplast] + 0.00342562 prot_P56779 [chloroplast] + 0.00150243 prot_P56781 [chloroplast] + 0.0025454 prot_P56782 [chloroplast] + 0.00239724 prot_P56790 [chloroplast] + 0.00163125 prot_P60129 [chloroplast] + 0.00139477 prot_P61839 [chloroplast] + 0.00161446 prot_P62095 [chloroplast] + 0.00152104 prot_P62100 [chloroplast] + 0.00138054 prot_P62109 [chloroplast] + 0.00172321 prot_P62113 [chloroplast] -> O2, oxygen [chloroplast] + 4 H+, proton [thylakoidLumen] + 2 Plastoquinol-9 [chloroplast]
   Genes: ATTaz_0_CG10250 and ATTaz_0_CG10360 and ATTaz_0_CG10570 and ATTaz_0_CG10700 and ATTaz_0_CG11200 and ATTaz_0_1G42060 and ATTaz_0_1G59500 and ATTaz_0_1G70150 and ATTaz_0_2G13910 and ATTaz_0_2G29660 and ATTaz_0_2G29860 and ATTaz_0_3G30370 and ATTaz_0_4G14310 and ATTaz_0_5G64940 and AtCg00070 and AtCg00080 and AtCg00220 and AtCg00300 and AtCg00550 and AtCg00560 and AtCg00570 and AtCg00580 and AtCg00690 and AtCg00700

640. photosystem II, EC 1.10.3.9
   2 H2O, water [chloroplast] + 4 H+, proton [chloroplast] + 4 Photon [chloroplast] + 2 Plastoquinone-9 [chloroplast] + 0.00847227 prot_G00279 [chloroplast] + 0.0043989 prot_G00287 [chloroplast] + 0.00585607 prot_G00307 [chloroplast] + 0.00411388 prot_G00566 [chloroplast] + 0.00354605 prot_G00567 [chloroplast] + 0.00863284 prot_G00585 [chloroplast] + 0.00334461 prot_G00915 [chloroplast] + 0.00747528 prot_G01159 [chloroplast] + 0.0106272 prot_G01304 [chloroplast] + 0.0170967 prot_G01597 [chloroplast] + 0.00340117 prot_G01626 [chloroplast] + 0.0118793 prot_G01643 [chloroplast] + 0.00884852 prot_G01678 [chloroplast] + 0.0266649 prot_G01705 [chloroplast] + 0.00342562 prot_P56779 [chloroplast] + 0.00150243 prot_P56781 [chloroplast] + 0.0025454 prot_P56782 [chloroplast] + 0.00239724 prot_P56790 [chloroplast] + 0.00163125 prot_P60129 [chloroplast] + 0.00139477 prot_P61839 [chloroplast] + 0.00161446 prot_P62095 [chloroplast] + 0.00152104 prot_P62100 [chloroplast] + 0.00138054 prot_P62109 [chloroplast] + 0.00172321 prot_P62113 [chloroplast] -> O2, oxygen [chloroplast] + 4 H+, proton [thylakoidLumen] + 2 Plastoquinol-9 [chloroplast]
   Genes: ATTaz_0_CG10250 and ATTaz_0_CG10360 and ATTaz_0_CG10560 and ATTaz_0_CG10710 and ATTaz_0_CG11200 and ATTaz_0_1G42060 and ATTaz_0_1G59500 and ATTaz_0_1G70150 and ATTaz_0_2G13910 and ATTaz_0_2G29660 and ATTaz_0_2G29860 and ATTaz_0_3G30370 and ATTaz_0_4G14310 and ATTaz_0_5G64940 and AtCg00070 and AtCg00080 and AtCg00220 and AtCg00300 and AtCg00550 and AtCg00560 and AtCg00570 and AtCg00580 and AtCg00690 and AtCg00700

641. photosystem II, EC 1.10.3.9
   2 H2O, water [chloroplast] + 4 H+, proton [chloroplast] + 4 Photon [chloroplast] + 2 Plastoquinone-9 [chloroplast] + 0.00847227 prot_G00279 [chloroplast] + 0.0043989 prot_G00287 [chloroplast] + 0.00585607 prot_G00307 [chloroplast] + 0.00411388 prot_G00566 [chloroplast] + 0.00354605 prot_G00567 [chloroplast] + 0.00863284 prot_G00585 [chloroplast] + 0.00334461 prot_G00915 [chloroplast] + 0.00747528 prot_G01159 [chloroplast] + 0.0106272 prot_G01304 [chloroplast] + 0.0170967 prot_G01597 [chloroplast] + 0.00340117 prot_G01624 [chloroplast] + 0.0118793 prot_G01643 [chloroplast] + 0.0266649 prot_G01705 [chloroplast] + 0.0114665 prot_G01724 [chloroplast] + 0.00342562 prot_P56779 [chloroplast] + 0.00150243 prot_P56781 [chloroplast] + 0.0025454 prot_P56782 [chloroplast] + 0.00239724 prot_P56790 [chloroplast] + 0.00163125 prot_P60129 [chloroplast] + 0.00139477 prot_P61839 [chloroplast] + 0.00161446 prot_P62095 [chloroplast] + 0.00152104 prot_P62100 [chloroplast] + 0.00138054 prot_P62109 [chloroplast] + 0.00172321 prot_P62113 [chloroplast] -> O2, oxygen [chloroplast] + 4 H+, proton [thylakoidLumen] + 2 Plastoquinol-9 [chloroplast]
   Genes: ATTaz_0_CG10310 and ATTaz_0_CG10360 and ATTaz_0_CG10560 and ATTaz_0_CG10570 and ATTaz_0_CG11200 and ATTaz_0_1G42060 and ATTaz_0_1G59500 and ATTaz_0_1G70150 and ATTaz_0_2G13910 and ATTaz_0_2G29660 and ATTaz_0_2G29860 and ATTaz_0_3G30370 and ATTaz_0_4G14310 and ATTaz_0_5G64940 and AtCg00070 and AtCg00080 and AtCg00220 and AtCg00300 and AtCg00550 and AtCg00560 and AtCg00570 and AtCg00580 and AtCg00690 and AtCg00700

642. photosystem II, EC 1.10.3.9
   2 H2O, water [chloroplast] + 4 H+, proton [chloroplast] + 4 Photon [chloroplast] + 2 Plastoquinone-9 [chloroplast] + 0.00847227 prot_G00279 [chloroplast] + 0.0043989 prot_G00287 [chloroplast] + 0.00585607 prot_G00307 [chloroplast] + 0.00411388 prot_G00566 [chloroplast] + 0.00354605 prot_G00567 [chloroplast] + 0.00863284 prot_G00585 [chloroplast] + 0.00334461 prot_G00915 [chloroplast] + 0.00747528 prot_G01159 [chloroplast] + 0.0106272 prot_G01304 [chloroplast] + 0.0170967 prot_G01597 [chloroplast] + 0.00340117 prot_G01624 [chloroplast] + 0.0118793 prot_G01643 [chloroplast] + 0.00884852 prot_G01678 [chloroplast] + 0.0266649 prot_G01705 [chloroplast] + 0.00342562 prot_P56779 [chloroplast] + 0.00150243 prot_P56781 [chloroplast] + 0.0025454 prot_P56782 [chloroplast] + 0.00239724 prot_P56790 [chloroplast] + 0.00163125 prot_P60129 [chloroplast] + 0.00139477 prot_P61839 [chloroplast] + 0.00161446 prot_P62095 [chloroplast] + 0.00152104 prot_P62100 [chloroplast] + 0.00138054 prot_P62109 [chloroplast] + 0.00172321 prot_P62113 [chloroplast] -> O2, oxygen [chloroplast] + 4 H+, proton [thylakoidLumen] + 2 Plastoquinol-9 [chloroplast]
   Genes: ATTaz_0_CG10250 and ATTaz_0_CG10360 and ATTaz_0_CG10560 and ATTaz_0_CG10570 and ATTaz_0_CG11200 and ATTaz_0_1G42060 and ATTaz_0_1G59500 and ATTaz_0_1G70150 and ATTaz_0_2G13910 and ATTaz_0_2G29660 and ATTaz_0_2G29860 and ATTaz_0_3G30370 and ATTaz_0_4G14310 and ATTaz_0_5G64940 and AtCg00070 and AtCg00080 and AtCg00220 and AtCg00300 and AtCg00550 and AtCg00560 and AtCg00570 and AtCg00580 and AtCg00690 and AtCg00700

643. photosystem II, EC 1.10.3.9
   2 H2O, water [chloroplast] + 4 H+, proton [chloroplast] + 4 Photon [chloroplast] + 2 Plastoquinone-9 [chloroplast] + 0.00847227 prot_G00279 [chloroplast] + 0.0043989 prot_G00287 [chloroplast] + 0.00585607 prot_G00307 [chloroplast] + 0.00411388 prot_G00566 [chloroplast] + 0.00354605 prot_G00567 [chloroplast] + 0.00863284 prot_G00585 [chloroplast] + 0.00334461 prot_G00915 [chloroplast] + 0.00721216 prot_G01119 [chloroplast] + 0.0106272 prot_G01304 [chloroplast] + 0.0118793 prot_G01643 [chloroplast] + 0.00340117 prot_G01683 [chloroplast] + 0.0266649 prot_G01705 [chloroplast] + 0.0170967 prot_G01706 [chloroplast] + 0.0114665 prot_G01724 [chloroplast] + 0.00342562 prot_P56779 [chloroplast] + 0.00150243 prot_P56781 [chloroplast] + 0.0025454 prot_P56782 [chloroplast] + 0.00239724 prot_P56790 [chloroplast] + 0.00163125 prot_P60129 [chloroplast] + 0.00139477 prot_P61839 [chloroplast] + 0.00161446 prot_P62095 [chloroplast] + 0.00152104 prot_P62100 [chloroplast] + 0.00138054 prot_P62109 [chloroplast] + 0.00172321 prot_P62113 [chloroplast] -> O2, oxygen [chloroplast] + 4 H+, proton [thylakoidLumen] + 2 Plastoquinol-9 [chloroplast]
   Genes: ATTaz_0_CG10310 and ATTaz_0_CG10360 and ATTaz_0_CG10990 and ATTaz_0_CG11000 and ATTaz_0_CG11200 and ATTaz_0_1G42060 and ATTaz_0_1G59500 and ATTaz_0_1G70150 and ATTaz_0_2G13910 and ATTaz_0_2G29660 and ATTaz_0_2G29860 and ATTaz_0_3G30370 and ATTaz_0_4G28460 and ATTaz_0_5G64940 and AtCg00070 and AtCg00080 and AtCg00220 and AtCg00300 and AtCg00550 and AtCg00560 and AtCg00570 and AtCg00580 and AtCg00690 and AtCg00700

644. photosystem II, EC 1.10.3.9
   2 H2O, water [chloroplast] + 4 H+, proton [chloroplast] + 4 Photon [chloroplast] + 2 Plastoquinone-9 [chloroplast] + 0.00847227 prot_G00279 [chloroplast] + 0.0043989 prot_G00287 [chloroplast] + 0.00585607 prot_G00307 [chloroplast] + 0.00411388 prot_G00566 [chloroplast] + 0.00354605 prot_G00567 [chloroplast] + 0.00863284 prot_G00585 [chloroplast] + 0.00334461 prot_G00915 [chloroplast] + 0.00721216 prot_G01119 [chloroplast] + 0.0106272 prot_G01304 [chloroplast] + 0.0170967 prot_G01604 [chloroplast] + 0.00340117 prot_G01626 [chloroplast] + 0.0118793 prot_G01643 [chloroplast] + 0.0266649 prot_G01705 [chloroplast] + 0.0114665 prot_G01724 [chloroplast] + 0.00342562 prot_P56779 [chloroplast] + 0.00150243 prot_P56781 [chloroplast] + 0.0025454 prot_P56782 [chloroplast] + 0.00239724 prot_P56790 [chloroplast] + 0.00163125 prot_P60129 [chloroplast] + 0.00139477 prot_P61839 [chloroplast] + 0.00161446 prot_P62095 [chloroplast] + 0.00152104 prot_P62100 [chloroplast] + 0.00138054 prot_P62109 [chloroplast] + 0.00172321 prot_P62113 [chloroplast] -> O2, oxygen [chloroplast] + 4 H+, proton [thylakoidLumen] + 2 Plastoquinol-9 [chloroplast]
   Genes: ATTaz_0_CG10310 and ATTaz_0_CG10360 and ATTaz_0_CG10710 and ATTaz_0_CG10850 and ATTaz_0_CG11200 and ATTaz_0_1G42060 and ATTaz_0_1G59500 and ATTaz_0_1G70150 and ATTaz_0_2G13910 and ATTaz_0_2G29660 and ATTaz_0_2G29860 and ATTaz_0_3G30370 and ATTaz_0_4G28460 and ATTaz_0_5G64940 and AtCg00070 and AtCg00080 and AtCg00220 and AtCg00300 and AtCg00550 and AtCg00560 and AtCg00570 and AtCg00580 and AtCg00690 and AtCg00700

645. photosystem II, EC 1.10.3.9
   2 H2O, water [chloroplast] + 4 H+, proton [chloroplast] + 4 Photon [chloroplast] + 2 Plastoquinone-9 [chloroplast] + 0.00847227 prot_G00279 [chloroplast] + 0.0043989 prot_G00287 [chloroplast] + 0.00585607 prot_G00307 [chloroplast] + 0.00411388 prot_G00566 [chloroplast] + 0.00354605 prot_G00567 [chloroplast] + 0.00863284 prot_G00585 [chloroplast] + 0.00334461 prot_G00915 [chloroplast] + 0.00747528 prot_G01159 [chloroplast] + 0.0106272 prot_G01304 [chloroplast] + 0.00340117 prot_G01583 [chloroplast] + 0.011025 prot_G01648 [chloroplast] + 0.0266649 prot_G01705 [chloroplast] + 0.0170967 prot_G01706 [chloroplast] + 0.0114665 prot_G01724 [chloroplast] + 0.00342562 prot_P56779 [chloroplast] + 0.00150243 prot_P56781 [chloroplast] + 0.0025454 prot_P56782 [chloroplast] + 0.00239724 prot_P56790 [chloroplast] + 0.00163125 prot_P60129 [chloroplast] + 0.00139477 prot_P61839 [chloroplast] + 0.00161446 prot_P62095 [chloroplast] + 0.00152104 prot_P62100 [chloroplast] + 0.00138054 prot_P62109 [chloroplast] + 0.00172321 prot_P62113 [chloroplast] -> O2, oxygen [chloroplast] + 4 H+, proton [thylakoidLumen] + 2 Plastoquinol-9 [chloroplast]
   Genes: ATTaz_0_CG10190 and ATTaz_0_CG10310 and ATTaz_0_CG10360 and ATTaz_0_CG10990 and ATTaz_0_CG11080 and ATTaz_0_1G42060 and ATTaz_0_1G59500 and ATTaz_0_1G70150 and ATTaz_0_2G13910 and ATTaz_0_2G29660 and ATTaz_0_2G29860 and ATTaz_0_3G30370 and ATTaz_0_4G14310 and ATTaz_0_5G64940 and AtCg00070 and AtCg00080 and AtCg00220 and AtCg00300 and AtCg00550 and AtCg00560 and AtCg00570 and AtCg00580 and AtCg00690 and AtCg00700

646. photosystem II, EC 1.10.3.9
   2 H2O, water [chloroplast] + 4 H+, proton [chloroplast] + 4 Photon [chloroplast] + 2 Plastoquinone-9 [chloroplast] + 0.00847227 prot_G00279 [chloroplast] + 0.0043989 prot_G00287 [chloroplast] + 0.00585607 prot_G00307 [chloroplast] + 0.00411388 prot_G00566 [chloroplast] + 0.00354605 prot_G00567 [chloroplast] + 0.00863284 prot_G00585 [chloroplast] + 0.00334461 prot_G00915 [chloroplast] + 0.00747528 prot_G01159 [chloroplast] + 0.0106272 prot_G01304 [chloroplast] + 0.00340117 prot_G01583 [chloroplast] + 0.011025 prot_G01648 [chloroplast] + 0.00884852 prot_G01678 [chloroplast] + 0.0266649 prot_G01705 [chloroplast] + 0.0170967 prot_G01706 [chloroplast] + 0.00342562 prot_P56779 [chloroplast] + 0.00150243 prot_P56781 [chloroplast] + 0.0025454 prot_P56782 [chloroplast] + 0.00239724 prot_P56790 [chloroplast] + 0.00163125 prot_P60129 [chloroplast] + 0.00139477 prot_P61839 [chloroplast] + 0.00161446 prot_P62095 [chloroplast] + 0.00152104 prot_P62100 [chloroplast] + 0.00138054 prot_P62109 [chloroplast] + 0.00172321 prot_P62113 [chloroplast] -> O2, oxygen [chloroplast] + 4 H+, proton [thylakoidLumen] + 2 Plastoquinol-9 [chloroplast]
   Genes: ATTaz_0_CG10190 and ATTaz_0_CG10250 and ATTaz_0_CG10360 and ATTaz_0_CG10990 and ATTaz_0_CG11080 and ATTaz_0_1G42060 and ATTaz_0_1G59500 and ATTaz_0_1G70150 and ATTaz_0_2G13910 and ATTaz_0_2G29660 and ATTaz_0_2G29860 and ATTaz_0_3G30370 and ATTaz_0_4G14310 and ATTaz_0_5G64940 and AtCg00070 and AtCg00080 and AtCg00220 and AtCg00300 and AtCg00550 and AtCg00560 and AtCg00570 and AtCg00580 and AtCg00690 and AtCg00700

647. photosystem II, EC 1.10.3.9
   2 H2O, water [chloroplast] + 4 H+, proton [chloroplast] + 4 Photon [chloroplast] + 2 Plastoquinone-9 [chloroplast] + 0.00847227 prot_G00279 [chloroplast] + 0.0043989 prot_G00287 [chloroplast] + 0.00585607 prot_G00307 [chloroplast] + 0.00411388 prot_G00566 [chloroplast] + 0.00354605 prot_G00567 [chloroplast] + 0.00863284 prot_G00585 [chloroplast] + 0.00334461 prot_G00915 [chloroplast] + 0.00747528 prot_G01159 [chloroplast] + 0.0106272 prot_G01304 [chloroplast] + 0.011025 prot_G01648 [chloroplast] + 0.00340117 prot_G01683 [chloroplast] + 0.0266649 prot_G01705 [chloroplast] + 0.0170967 prot_G01706 [chloroplast] + 0.0114665 prot_G01724 [chloroplast] + 0.00342562 prot_P56779 [chloroplast] + 0.00150243 prot_P56781 [chloroplast] + 0.0025454 prot_P56782 [chloroplast] + 0.00239724 prot_P56790 [chloroplast] + 0.00163125 prot_P60129 [chloroplast] + 0.00139477 prot_P61839 [chloroplast] + 0.00161446 prot_P62095 [chloroplast] + 0.00152104 prot_P62100 [chloroplast] + 0.00138054 prot_P62109 [chloroplast] + 0.00172321 prot_P62113 [chloroplast] -> O2, oxygen [chloroplast] + 4 H+, proton [thylakoidLumen] + 2 Plastoquinol-9 [chloroplast]
   Genes: ATTaz_0_CG10190 and ATTaz_0_CG10310 and ATTaz_0_CG10360 and ATTaz_0_CG10990 and ATTaz_0_CG11000 and ATTaz_0_1G42060 and ATTaz_0_1G59500 and ATTaz_0_1G70150 and ATTaz_0_2G13910 and ATTaz_0_2G29660 and ATTaz_0_2G29860 and ATTaz_0_3G30370 and ATTaz_0_4G14310 and ATTaz_0_5G64940 and AtCg00070 and AtCg00080 and AtCg00220 and AtCg00300 and AtCg00550 and AtCg00560 and AtCg00570 and AtCg00580 and AtCg00690 and AtCg00700

648. photosystem II, EC 1.10.3.9
   2 H2O, water [chloroplast] + 4 H+, proton [chloroplast] + 4 Photon [chloroplast] + 2 Plastoquinone-9 [chloroplast] + 0.00847227 prot_G00279 [chloroplast] + 0.0043989 prot_G00287 [chloroplast] + 0.00585607 prot_G00307 [chloroplast] + 0.00411388 prot_G00566 [chloroplast] + 0.00354605 prot_G00567 [chloroplast] + 0.00863284 prot_G00585 [chloroplast] + 0.00334461 prot_G00915 [chloroplast] + 0.00747528 prot_G01159 [chloroplast] + 0.0106272 prot_G01304 [chloroplast] + 0.00340117 prot_G01583 [chloroplast] + 0.0118793 prot_G01703 [chloroplast] + 0.0266649 prot_G01705 [chloroplast] + 0.0170967 prot_G01706 [chloroplast] + 0.0114665 prot_G01724 [chloroplast] + 0.00342562 prot_P56779 [chloroplast] + 0.00150243 prot_P56781 [chloroplast] + 0.0025454 prot_P56782 [chloroplast] + 0.00239724 prot_P56790 [chloroplast] + 0.00163125 prot_P60129 [chloroplast] + 0.00139477 prot_P61839 [chloroplast] + 0.00161446 prot_P62095 [chloroplast] + 0.00152104 prot_P62100 [chloroplast] + 0.00138054 prot_P62109 [chloroplast] + 0.00172321 prot_P62113 [chloroplast] -> O2, oxygen [chloroplast] + 4 H+, proton [thylakoidLumen] + 2 Plastoquinol-9 [chloroplast]
   Genes: ATTaz_0_CG10110 and ATTaz_0_CG10310 and ATTaz_0_CG10360 and ATTaz_0_CG10990 and ATTaz_0_CG11080 and ATTaz_0_1G42060 and ATTaz_0_1G59500 and ATTaz_0_1G70150 and ATTaz_0_2G13910 and ATTaz_0_2G29660 and ATTaz_0_2G29860 and ATTaz_0_3G30370 and ATTaz_0_4G14310 and ATTaz_0_5G64940 and AtCg00070 and AtCg00080 and AtCg00220 and AtCg00300 and AtCg00550 and AtCg00560 and AtCg00570 and AtCg00580 and AtCg00690 and AtCg00700

649. photosystem II, EC 1.10.3.9
   2 H2O, water [chloroplast] + 4 H+, proton [chloroplast] + 4 Photon [chloroplast] + 2 Plastoquinone-9 [chloroplast] + 0.00847227 prot_G00279 [chloroplast] + 0.0043989 prot_G00287 [chloroplast] + 0.00585607 prot_G00307 [chloroplast] + 0.00411388 prot_G00566 [chloroplast] + 0.00354605 prot_G00567 [chloroplast] + 0.00863284 prot_G00585 [chloroplast] + 0.00334461 prot_G00915 [chloroplast] + 0.00747528 prot_G01159 [chloroplast] + 0.0106272 prot_G01304 [chloroplast] + 0.00340117 prot_G01583 [chloroplast] + 0.0170967 prot_G01604 [chloroplast] + 0.011025 prot_G01648 [chloroplast] + 0.0266649 prot_G01705 [chloroplast] + 0.0114665 prot_G01724 [chloroplast] + 0.00342562 prot_P56779 [chloroplast] + 0.00150243 prot_P56781 [chloroplast] + 0.0025454 prot_P56782 [chloroplast] + 0.00239724 prot_P56790 [chloroplast] + 0.00163125 prot_P60129 [chloroplast] + 0.00139477 prot_P61839 [chloroplast] + 0.00161446 prot_P62095 [chloroplast] + 0.00152104 prot_P62100 [chloroplast] + 0.00138054 prot_P62109 [chloroplast] + 0.00172321 prot_P62113 [chloroplast] -> O2, oxygen [chloroplast] + 4 H+, proton [thylakoidLumen] + 2 Plastoquinol-9 [chloroplast]
   Genes: ATTaz_0_CG10190 and ATTaz_0_CG10310 and ATTaz_0_CG10360 and ATTaz_0_CG10850 and ATTaz_0_CG11080 and ATTaz_0_1G42060 and ATTaz_0_1G59500 and ATTaz_0_1G70150 and ATTaz_0_2G13910 and ATTaz_0_2G29660 and ATTaz_0_2G29860 and ATTaz_0_3G30370 and ATTaz_0_4G14310 and ATTaz_0_5G64940 and AtCg00070 and AtCg00080 and AtCg00220 and AtCg00300 and AtCg00550 and AtCg00560 and AtCg00570 and AtCg00580 and AtCg00690 and AtCg00700

Subsystem: Lightreactions